AGORA2 Rahnella aquatilis DLL7529: Methionine and cysteine metabolism
Organism: Rahnella aquatilis DLL7529
24 reactions and 26 genes.

- 2-Hydroxy-3-keto-5-methylthiopentenyl-1-phosphate -> 2,3-diketo-5-methylthio-1-phosphopentane in the cytosol. 2-Hydroxy-3-keto-5-methylthiopentenyl-1-phosphate isomerase (EC 5.3.2.5), encoded by C2125_RS14850.
- 2,3-diketo-5-methylthio-1-phosphopentane + H2O -> 1,2-Dihydroxy-5-(Methylthio)Pent-1-En-3-One + H+ + phosphate in the cytosol. Acireductone Synthase (Homo Sapiens), encoded by C2125_RS14850.
- 1,2-Dihydroxy-5-(Methylthio)Pent-1-En-3-One + O2 -> 2-keto-4-methylthiobutyrate + Formate + H+ in the cytosol. Acireductone Dixoygenase 1 (Homo Sapiens), encoded by C2125_RS14855.
- 2-keto-4-methylthiobutyrate + L-glutamate -> 2-Oxoglutarate + L-methionine in the cytosol. 2-keto-4-methylthiobutyrate transamination (EC 2.6.1.5, 2.6.1.57), encoded by C2125_RS14840.
- ATP + H2O + L-methionine -> S-Adenosyl-L-methionine + phosphate + Diphosphate in the cytosol. Methionine Adenosyltransferase (EC 2.5.1.6), encoded by C2125_RS17010 or C2125_RS13325.
- 5 Methyltetrahydropteroyltri L glutamate + S-Adenosyl-L-homocysteine + H+ <-> S-Adenosyl-L-methionine + Tetrahydropteroyltri L glutamate in the cytosol. Methyltransferase (EC 2.1.1.-), encoded by C2125_RS04200 or C2125_RS15215.
- S-Adenosyl-L-methionine + L-homocysteine -> S-Adenosyl-L-homocysteine + H+ + L-methionine in the cytosol. homocysteine S-methyltransferase (EC 2.1.1.10), encoded by C2125_RS09945.
- S-Adenosyl-L-homocysteine + H2O <-> Adenine + S-Ribosyl-L-homocysteine in the cytosol. S-adenosylhomocysteine nucleosidase reversible (EC 3.2.2.9), encoded by C2125_RS03890 and C2125_RS03890.
- S-Ribosyl-L-homocysteine -> 4,5-dihydroxy-2,3-pentanedione + L-homocysteine in the cytosol. S-ribosylhomocysteine cleavage enzyme (EC 4.4.1.21), encoded by C2125_RS15660.
- L-homocysteine + S-Methyl-L-methionine -> H+ + 2 L-methionine in the cytosol. Homocysteine Methyltransferase (EC 2.1.1.10), encoded by C2125_RS09945.
- L-Methionine Sulfoxide + Reduced thioredoxin <-> H2O + L-methionine + Oxidized thioredoxin in the cytosol. L-methionine-S-oxide reductase, reversible (EC 1.8.4.13, 1.8.4.14), encoded by C2125_RS04240 or C2125_RS13250 or C2125_RS07465 or C2125_RS08745.
- 5-Methyltetrahydrofolate + L-homocysteine <-> H+ + L-methionine + 5,6,7,8-Tetrahydrofolate in the cytosol. 5-MethyltetrahydrofolateL-homocysteine S-methyltransferase (EC 2.1.1.13), encoded by C2125_RS05365.
- O-Acetyl-L-serine + Reduced thioredoxin + thiosulfate(2-) <-> Acetate + L-cysteine + H+ + Sulfite + Oxidized thioredoxin in the cytosol. cysteine synthase (Thiosulfate) (EC 2.5.1.47), encoded by C2125_RS00605 or C2125_RS00570.
- L-cysteine + H2O -> Hydrogen sulfide + Ammonium + Pyruvate in the cytosol. Cysteine Desulfhydrase (EC 4.4.1.1), encoded by C2125_RS03635 or C2125_RS10835.
- O-Acetyl-L-serine + Hydrogen sulfide -> Acetate + L-cysteine + H+ in the cytosol. cysteine synthase (EC 2.5.1.47), encoded by (C2125_RS00605 or C2125_RS00570) or C2125_RS01795.
- O-Acetyl-L-homoserine + L-cysteine -> Acetate + L-cystathionine + H+ in the cytosol. O-Acetyl-L-homoserine succinate-lyase (adding cysteine) (EC 2.5.1.48), encoded by C2125_RS12475 or C2125_RS12480.
- L-cystathionine + H2O -> L-homocysteine + Ammonium + Pyruvate in the cytosol. cystathionine b-lyase (EC 4.4.1.8), encoded by C2125_RS03635 or C2125_RS10835.
- 5 Methyltetrahydropteroyltri L glutamate + L-homocysteine -> L-methionine + Tetrahydropteroyltri L glutamate in the cytosol. 5 methyltetrahydropteroyltriglutamate homocysteine S methyltransferase (EC 2.1.1.14), encoded by C2125_RS04200 or C2125_RS15215.
- L-cysteine + O-Succinyl-L-homoserine <-> L-cystathionine + H+ + Succinate in the cytosol. O-succinylhomoserine lyase reversible (EC 4.2.99.9), encoded by C2125_RS12475 or C2125_RS12480.
- H2O + O-Succinyl-L-homoserine <-> 2-Oxobutanoate + H+ + Ammonium + Succinate in the cytosol. O-succinylhomoserine lyase (elimination), reversible (EC 4.2.99.9), encoded by C2125_RS12475 or C2125_RS12480.
- L-homoserine + Succinyl-CoA -> CoA + O-Succinyl-L-homoserine in the cytosol. homoserine O-succinyltransferase (EC 2.3.1.46), encoded by C2125_RS05340.
- Phosphoadenosine phosphosulfate + Reduced thioredoxin -> 2 H+ + adenosine 3,5-bismonophosphate(4-) + Sulfite + Oxidized thioredoxin in the cytosol. RE3009C, encoded by C2125_RS10965 and unknown gene.
- Acetyl-CoA + L-serine -> O-Acetyl-L-serine + CoA in the cytosol. Serine acetyltransferase (EC 2.3.1.30), encoded by C2125_RS12605.
- L-serine -> Ammonium + Pyruvate in the cytosol. L-Serine Ammonia-Lyase Ec:4.3.1.17, encoded by C2125_RS02800 and C2125_RS02800.